One subsystem of The Consensus Genome-Scale Metabolic Model of Yeast (hongzhonglu/digital_cell_course), a genome-scale metabolic model of Saccharomyces cerevisiae S288C: 12 reactions and 17 genes.

reaction | equation | compartment | EC | gene rule | PMID
5'-nucleotidase (CMP) | CMP + H2O => cytidine + phosphate | cytoplasm | 3.1.3.- | PHM8 [YER037W] or SDT1 [YGL224C] | 11934891, 23670538
5'-nucleotidase (UMP) | H2O + UMP => phosphate + uridine | cytoplasm | 3.1.3.- | PHM8 [YER037W] or SDT1 [YGL224C] | 11934891, 23670538
NAD nucleosidase nuclear | H2O + NAD => ADP-ribose + H+ + nicotinamide | nucleus | 3.5.1.- | SIR2 [YDL042C] or HST4 [YDR191W] or HST1 [YOL068C] or HST3 [YOR025W] or HST2 [YPL015C] | 17482543
NADH kinase | ATP + NADH => ADP + H+ + NADPH | cytoplasm | 2.7.1.23, 2.7.1.86 | YEF1 [YEL041W] or UTR1 [YJR049C] | 15978040
nicotinamidase | H2O + nicotinamide => ammonium + nicotinate | cytoplasm | 3.5.1.19 | PNC1 [YGL037C] | -
nicotinamide N-methyltransferase | nicotinamide + S-adenosyl-L-methionine => 1-methylnicotinamide + S-adenosyl-L-homocysteine | cytoplasm | 2.1.1.- | NNT1 [YLR285W] | 12736687
nicotinate-nucleotide diphosphorylase (carboxylating) | 2 H+ + PRPP + quinolinate => carbon dioxide + diphosphate + nicotinic acid D-ribonucleotide | cytoplasm | 2.4.2.19 | BNA6 [YFR047C] | -
nicotinate-nucleotide adenylyltransferase | ATP + H+ + nicotinic acid D-ribonucleotide => deamido-NAD(+) + diphosphate | cytoplasm | 2.7.7.1, 2.7.7.18 | NMA2 [YGR010W] or NMA1 [YLR328W] | 15078171
NAD synthase | ATP + deamido-NAD(+) + H2O + L-glutamine => AMP + diphosphate + H+ + L-glutamate + NAD | cytoplasm | 6.3.5.1 | QNS1 [YHR074W] | 12771147
nicotinate-nucleotide diphosphorylase (carboxylating) | 2 H+ + PRPP + quinolinate => carbon dioxide + diphosphate + nicotinic acid D-ribonucleotide | mitochondrion | 2.4.2.19 | BNA6 [YFR047C] | -
ribosylnicotinamide kinase | ATP + nicotinamide riboside => ADP + H+ + NMN | cytoplasm | 2.7.1.173, 2.7.1.22 | NRK1 [YNL129W] | 15137942
nicotinamide-nucleotide adenylyltransferase | ATP + H+ + NMN => diphosphate + NAD | cytoplasm | 2.7.7.1, 2.7.7.18 | POF1 [YCL047C] or NMA1 [YLR328W] | 15078171

Genes: PHM8, SDT1, SIR2, HST4, HST1, HST3, HST2, QNS1, YEF1, UTR1, PNC1, NNT1, POF1, NMA1, NMA2, BNA6, NRK1

Subsystem: Nicotinate and nicotinamide metabolism